EMBL GEMs Rubrobacter radiotolerans RSPS 4: Nucleotides and nucleic acids
Organism: Rubrobacter radiotolerans RSPS 4
3 reactions and 5 genes.
The model file names no subsystems; reactions are grouped by the subsystem or pathway that their identifiers have in BiGG, VMH, KEGG or MetaCyc, so a group may be only a fragment of its pathway.

1. Phosphoribosylformylglycinamidine synthase, EC 6.3.5.3
   ATP + N2-Formyl-N1-(5-phospho-D-ribosyl)glycinamide + L-Glutamine + H2O -> ADP + 2-(Formamido)-N1-(5-phospho-D-ribosyl)acetamidine + L-Glutamate + 2 H+ + Phosphate  (cytosol)
   Genes: WP_038680991.1 and WP_038684032.1 and WP_084263713.1

2. Phosphoribosylaminoimidazole synthetase, EC 6.3.3.1
   ATP + 2-(Formamido)-N1-(5-phospho-D-ribosyl)acetamidine -> ADP + 5-amino-1-(5-phospho-D-ribosyl)imidazole + H+ + Phosphate  (cytosol)
   Genes: WP_038680994.1

3. Uricase, EC 1.7.3.3
   2 H2O + O2 + Urate -> Allantoin + CO2 + Hydrogen peroxide  (cytosol)
   Genes: WP_038681511.1

Genes: WP_038680994.1, WP_038680991.1, WP_038684032.1, WP_084263713.1, WP_038681511.1